GCA_002222615.2 (dienerlab/2026_strain_course): NADH to cytochrome bd oxidase electron transfer I
Organism: an organism or community that the file does not name
14 reactions and 11 genes.

- H+ + NADH + Menaquinone 7 => NAD + mql7 in the cytosol. quinone reductase (EC 7.1.1.2), encoded by CP022412_2_467.
- H+ + NADH + Q => NAD + QH2 in the cytosol. NADH:ubiquinone oxidoreductase (EC 7.1.1.2), encoded by (CP022412_2_1359 and CP022412_2_1360 and CP022412_2_1361 and CP022412_2_1365 and CP022412_2_1366 and (CP022412_2_1885 or CP022412_2_2290) and CP022412_2_2285 and CP022412_2_2286 and CP022412_2_2289) or CP022412_2_467.
- 5 H+ [cytosol] + NADH [cytosol] + Ubiquinone-8 [cytosol] <=> NAD [cytosol] + 4 H+ [extracellular space] + Ubiquinol-8 [cytosol]. NADH dehydrogenase (ubiquinone-8 & 3 protons) (periplasm) (EC 7.1.1.2), encoded by CP022412_2_467.
- H+ + NADH + Ubiquinone-8 => NAD + Ubiquinol-8 in the cytosol. dihydronicotinamide adenine dinucleotide-coenzyme Q reductase (EC 7.1.1.2), encoded by CP022412_2_467.
- H+ + NADH + Ubiquinone-6 => NAD + Ubiquinol-6 in the cytosol. Complex I dehydrogenase (EC 7.1.1.2), encoded by CP022412_2_467.
- 5 H+ [cytosol] + NADH [cytosol] + Menaquinone 7 [cytosol] => NAD [cytosol] + 4 H+ [extracellular space] + mql7 [cytosol]. NADH dehydrogenase (menaquinone-7 & 4 protons) (EC 7.1.1.2), encoded by CP022412_2_467.
- H+ + NADH + methylmenaquinone 7 => NAD + methymenaquinol 7 in the cytosol. NADH dehydrogenase (methylmenaquinone7 & no proton) (EC 7.1.1.2), encoded by CP022412_2_467.
- 5 H+ [cytosol] + NADH [cytosol] + methylmenaquinone 7 [cytosol] <=> NAD [cytosol] + 4 H+ [extracellular space] + methymenaquinol 7 [cytosol]. NADH dehydrogenase (methylmenaquinone-7 & 4 protons) (EC 7.1.1.2), encoded by CP022412_2_467.
- H+ + NADH + Menaquinone 8 => NAD + Menaquinol 8 in the cytosol. NADH dehydrogenase (menaquinone-8 & 0 protons) (EC 7.1.1.2), encoded by CP022412_2_467.
- NAD [cytosol] + 3 H+ [extracellular space] + Menaquinol 8 [cytosol] => 4 H+ [cytosol] + NADH [cytosol] + Menaquinone 8 [cytosol]. NADH dehydrogenase (menaquinone-8 & 3 protons) (periplasm) (EC 7.1.1.2), encoded by CP022412_2_467.
- 3 H+ [cytosol] + NADH [cytosol] + Menaquinone 8 [cytosol] => NAD [cytosol] + 2 H+ [extracellular space] + Menaquinol 8 [cytosol]. NADH dehydrogenase (menaquinone-8 & 2 protons) (EC 7.1.1.2), encoded by CP022412_2_467.
- NAD [cytosol] + 3 H+ [extracellular space] + 2-Demethylmenaquinol 8 [cytosol] => 4 H+ [cytosol] + NADH [cytosol] + 2-Demethylmenaquinone 8 [cytosol]. NADH dehydrogenase (demethylmenaquinone-8 & 3 protons) (periplasm) (EC 7.1.1.2), encoded by CP022412_2_467.
- H+ + NADH + 2-Demethylmenaquinone 8 => NAD + 2-Demethylmenaquinol 8 in the cytosol. quinone reductase (EC 7.1.1.2), encoded by CP022412_2_467.
- 3.8 H+ [cytosol] + NADH [cytosol] + 2-Demethylmenaquinone 8 [cytosol] => NAD [cytosol] + 2.8 H+ [extracellular space] + 2-Demethylmenaquinol 8 [cytosol]. NADH dehydrogenase (demethylmenaquinone-8 & 2.8 protons) (EC 7.1.1.2), encoded by CP022412_2_467.